# Cardiolipin Biosynthesis CL(i-15:0/i-20:0/24:0/i-24:0) (PW557243)

Organism: Mus musculus
Category: Metabolic
Propagated by homology from PW502510

## Description
Cardiolipin (CL) is an important component of the inner mitochondrial membrane where it constitutes about 20% of the total lipid composition. It is essential for the optimal function of numerous enzymes that are involved in mitochondrial energy metabolism (Wikipedia). Cardiolipin biosynthesis occurs mainly in the mitochondria, but there also exists an alternative synthesis route for CDP-diacylglycerol that takes place in the endoplasmic reticulum. This second route may supplement this pathway. All membrane-localized enzymes are coloured dark green in the image. First, dihydroxyacetone phosphate (or glycerone phosphate) from glycolysis is used by the cytosolic enzyme glycerol-3-phosphate dehydrogenase [NAD(+)] to synthesize sn-glycerol 3-phosphate. Second, the mitochondrial outer membrane enzyme glycerol-3-phosphate acyltransferase esterifies an acyl-group to the sn-1 position of sn-glycerol 3-phosphate to form 1-acyl-sn-glycerol 3-phosphate (lysophosphatidic acid or LPA). Third, the enzyme 1-acyl-sn-glycerol-3-phosphate acyltransferase converts LPA into phosphatidic acid (PA or 1,2-diacyl-sn-glycerol 3-phosphate) by esterifying an acyl-group to the sn-2 position of the glycerol backbone. PA is then transferred to the inner mitochondrial membrane to continue cardiolipin synthesis. Fourth, magnesium-dependent phosphatidate cytidylyltransferase catalyzes the conversion of PA into CDP-diacylglycerol. Fifth, CDP-diacylglycerol--glycerol-3-phosphate 3-phosphatidyltransferase synthesizes phosphatidylglycerophosphate (PGP). Sixth, phosphatidylglycerophosphatase and protein-tyrosine phosphatase dephosphorylates PGP to form phosphatidylglycerol (PG). Last, cardiolipin synthase catalyzes the synthesis of cardiolipin by transferring a phosphatidyl group from a second CDP-diacylglycerol to PG. It requires a divalent metal cation cofactor.

## Proteins
Glycerol-3-phosphate dehydrogenase [NAD(+)], cytoplasmic (Gpd1, P13707); Glycerol-3-phosphate dehydrogenase [NAD(+)], cytoplasmic (Gpd1, Q5DTS5); 1-Acyl-sn-glycerol-3-phosphate acyltransferase epsilon (Agpat5, Q9D1E8); 1-acyl-sn-glycerol-3-phosphate acyltransferase epsilon (Agpat5, Q8CGN6); Phosphatidate cytidylyltransferase 2 (Cds2, Q99L43); Phosphatidate cytidylyltransferase 2 (Cds2, Q6NSU1); CDP-diacylglycerol--glycerol-3-phosphate 3-phosphatidyltransferase, mitochondrial (Pgs1, Q8BHF7); CDP-diacylglycerol--glycerol-3-phosphate 3-phosphatidyltransferase, mitochondrial (Pgs1, Q8R4R7); Phosphatidylglycerophosphatase and protein-tyrosine phosphatase 1 (Ptpmt1, Q66GT5); Phosphatidylglycerophosphatase and protein-tyrosine phosphatase 1 (Ptpmt1, Q9D622); Glycerol-3-phosphate acyltransferase; Cardiolipin synthase

## Genes in the diagram
Gpam, Crls1

## Metabolites
CDP-DG(i-15:0/i-20:0); Coenzyme A; Cytidine monophosphate; Cytidine triphosphate; Dihydroxyacetone phosphate; Glycerol 3-phosphate; Hydrogen Ion; Isoeicosanoyl-CoA; Isopentadecanoyl-CoA; LysoPA(i-15:0/0:0); NAD; NADH; PG(16:0/16:0); Phosphate; Pyrophosphate; Water

## Reactions among these elements
1. Dihydroxyacetone phosphate + NADH => Glycerol 3-phosphate + NAD; catalyst: Glycerol-3-phosphate dehydrogenase [NAD(+)], cytoplasmic (Gpd1)
2. Isopentadecanoyl-CoA + Glycerol 3-phosphate => Coenzyme A + LysoPA(i-15:0/0:0); catalyst: Glycerol-3-phosphate acyltransferase